BiGGr 562_25386: Transport (part 2 of 2)
Organism: Escherichia coli (genome 562.25386)
132 reactions and 105 genes.
The model file names no subsystems; reactions are grouped by the subsystem or pathway that their identifiers have in BiGG, VMH, KEGG or MetaCyc, so a group may be only a fragment of its pathway.

reaction | equation | compartment | EC | gene rule | PMID
__Ecoli_panGEMs__PGP161abcpp: Phosphatidylglycerophosphate transport via ABC system (n-C16:1, periplasm) | ATP(4-) [cytosol] + H2O [cytosol] + Phosphatidylglycerophosphate (dihexadec-9-enoyl, n-C16:1) [cytosol] → ADP(3-) [cytosol] + hydron [cytosol] + Phosphatidylglycerophosphate (dihexadec-9-enoyl, n-C16:1) [periplasm] + phosphate [cytosol] | several | - | DIDIGFBI_02447 | -
__Ecoli_panGEMs__PGP181abcpp: Phosphatidylglycerophosphate transport via ABC system (n-C18:1, periplasm) | ATP(4-) [cytosol] + H2O [cytosol] + Phosphatidylglycerophosphate (dioctadec-11-enoyl, n-C18:1) [cytosol] → ADP(3-) [cytosol] + hydron [cytosol] + Phosphatidylglycerophosphate (dioctadec-11-enoyl, n-C18:1) [periplasm] + phosphate [cytosol] | several | - | DIDIGFBI_02447 | -
__Ecoli_panGEMs__PA120abcpp: Phosphatidate transport via ABC system (n-C12:0, periplasm) | ATP(4-) [cytosol] + H2O [cytosol] + 1,2-didodecanoyl-sn-glycerol 3-phosphate [cytosol] → ADP(3-) [cytosol] + hydron [cytosol] + 1,2-didodecanoyl-sn-glycerol 3-phosphate [periplasm] + phosphate [cytosol] | several | - | DIDIGFBI_02447 | -
__Ecoli_panGEMs__PA181abcpp: Phosphatidate transport via ABC system (n-C18:1, periplasm) | ATP(4-) [cytosol] + H2O [cytosol] + 1,2-dioctadec-11-enoyl-sn-glycerol 3-phosphate [cytosol] → ADP(3-) [cytosol] + hydron [cytosol] + 1,2-dioctadec-11-enoyl-sn-glycerol 3-phosphate [periplasm] + phosphate [cytosol] | several | - | DIDIGFBI_02447 | -
__Ecoli_panGEMs__2AGPG140tipp: 2-Acyl-sn-glycero-3-phosphoglycerol (n-C14:0) transporter via facilitated diffusion (periplasm) | 2-Acyl-sn-glycero-3-phosphoglycerol (n-C14:0) [periplasm] → 2-Acyl-sn-glycero-3-phosphoglycerol (n-C14:0) [cytosol] | several | - | DIDIGFBI_04658 | -
__Ecoli_panGEMs__2AGPG160tipp: 2-Acyl-sn-glycero-3-phosphoglycerol (n-C16:0) transporter via facilitated diffusion (periplasm) | 2-Acyl-sn-glycero-3-phosphoglycerol (n-C16:0) [periplasm] → 2-Acyl-sn-glycero-3-phosphoglycerol (n-C16:0) [cytosol] | several | - | DIDIGFBI_04658 | -
__Ecoli_panGEMs__PG160abcpp: Phosphatidylglycerol transport via ABC system (n-C16:0, periplasm) | ATP(4-) [cytosol] + H2O [cytosol] + Phosphatidylglycerol (dihexadecanoyl, n-C16:0) [cytosol] → ADP(3-) [cytosol] + hydron [cytosol] + Phosphatidylglycerol (dihexadecanoyl, n-C16:0) [periplasm] + phosphate [cytosol] | several | - | DIDIGFBI_02447 | -
__Ecoli_panGEMs__PGP140abcpp: Phosphatidylglycerophosphate transport via ABC system (n-C14:0, periplasm) | ATP(4-) [cytosol] + H2O [cytosol] + Phosphatidylglycerophosphate (ditetradecanoyl, n-C14:0) [cytosol] → ADP(3-) [cytosol] + hydron [cytosol] + Phosphatidylglycerophosphate (ditetradecanoyl, n-C14:0) [periplasm] + phosphate [cytosol] | several | - | DIDIGFBI_02447 | -
__Ecoli_panGEMs__MALTHXtexi: Maltohexaose transport via diffusion (extracellular to periplasm) irreversible | Maltohexaose [extracellular space] → Maltohexaose [periplasm] | several | - | DIDIGFBI_01130 | -
__Ecoli_panGEMs__MALTHXabcpp: Maltohexaose transport via ABC system (periplasm) | ATP(4-) [cytosol] + H2O [cytosol] + Maltohexaose [periplasm] → ADP(3-) [cytosol] + hydron [cytosol] + Maltohexaose [cytosol] + phosphate [cytosol] | several | - | DIDIGFBI_01128 and DIDIGFBI_01126 and DIDIGFBI_01127 and DIDIGFBI_01129 | -
__Ecoli_panGEMs__23DAPPAtex: 2,3-diaminopropionate transport via diffusion | 2,3-diaminopropionate [extracellular space] ⇌ 2,3-diaminopropionate [periplasm] | several | - | DIDIGFBI_01811 or DIDIGFBI_02462 or DIDIGFBI_02940 or DIDIGFBI_03828 | -
__Ecoli_panGEMs__MPTG: Murein polymerizing transglycosylase | 2 undecaprenyldiphospho-N-acetyl-(N-acetylglucosaminyl)muramoyl-L-alanyl-D-gamma-glutamyl-meso-2,6-diaminopimeloyl-D-alanyl-D-alanine(4-) [cytosol] → 2 hydron [cytosol] + Two linked disacharide pentapeptide murein units (uncrosslinked, middle of chain) [periplasm] + 2 ditrans,polycis-undecaprenyl diphosphate(3-) [cytosol] | several | - | (DIDIGFBI_02599 and DIDIGFBI_01643 and DIDIGFBI_00204) or (DIDIGFBI_00386 and DIDIGFBI_02599 and DIDIGFBI_01643) or (DIDIGFBI_04178 and DIDIGFBI_02599 and DIDIGFBI_01643) or (DIDIGFBI_01701 and DIDIGFBI_02599 and DIDIGFBI_01643) | -
__Ecoli_panGEMs__MPTG2: Murein polymerizing transglycosylase 2 (three linked units) | Two linked disacharide pentapeptide murein units (uncrosslinked, middle of chain) [periplasm] + undecaprenyldiphospho-N-acetyl-(N-acetylglucosaminyl)muramoyl-L-alanyl-D-gamma-glutamyl-meso-2,6-diaminopimeloyl-D-alanyl-D-alanine(4-) [cytosol] → hydron [cytosol] + Three linked disacharide pentapeptide murein units (uncrosslinked, middle of chain) [periplasm] + ditrans,polycis-undecaprenyl diphosphate(3-) [cytosol] | several | - | (DIDIGFBI_01701 and DIDIGFBI_02599 and DIDIGFBI_01643) or (DIDIGFBI_02599 and DIDIGFBI_01643 and DIDIGFBI_00204) or (DIDIGFBI_00386 and DIDIGFBI_02599 and DIDIGFBI_01643) or (DIDIGFBI_04178 and DIDIGFBI_02599 and DIDIGFBI_01643) | -
GLCtex:2: glucose transport via diffusion (extracellular to periplasm) | D-glucopyranose [extracellular space] ⇌ D-glucopyranose [periplasm] | several | - | DIDIGFBI_01811 or DIDIGFBI_02462 or DIDIGFBI_02940 or DIDIGFBI_03828 | -
__Ecoli_panGEMs__COLIPAabcpp: Core oligosaccharide lipid A transport via ABC system (periplasm) | ATP(4-) [cytosol] + Core oligosaccharide lipid A [cytosol] + H2O [cytosol] → ADP(3-) [cytosol] + Core oligosaccharide lipid A [periplasm] + hydron [cytosol] + phosphate [cytosol] | several | - | DIDIGFBI_02447 | -
__Ecoli_panGEMs__COLIPAabctex: Core oligosaccharide lipid A transport via ABC system (periplasm to extracellular) | ATP(4-) [cytosol] + Core oligosaccharide lipid A [periplasm] + H2O [cytosol] → ADP(3-) [cytosol] + Core oligosaccharide lipid A [extracellular space] + hydron [cytosol] + phosphate [cytosol] | several | - | DIDIGFBI_02150 and DIDIGFBI_00196 and DIDIGFBI_01365 and DIDIGFBI_00197 and DIDIGFBI_00195 and DIDIGFBI_01611 and DIDIGFBI_01364 | -
__Ecoli_panGEMs__PE141abcpp: Phosphatidylethanolamine transport via ABC system (n-C14:1, periplasm) | ATP(4-) [cytosol] + H2O [cytosol] + Phosphatidylethanolamine (ditetradec-7-enoyl, n-C14:1) [cytosol] → ADP(3-) [cytosol] + hydron [cytosol] + Phosphatidylethanolamine (ditetradec-7-enoyl, n-C14:1) [periplasm] + phosphate [cytosol] | several | - | DIDIGFBI_02447 | -
__Ecoli_panGEMs__PE161abcpp: Phosphatidylethanolamine transport via ABC system (n-C16:1, periplasm) | ATP(4-) [cytosol] + H2O [cytosol] + Phosphatidylethanolamine (dihexadec-9enoyl, n-C16:1) [cytosol] → ADP(3-) [cytosol] + hydron [cytosol] + Phosphatidylethanolamine (dihexadec-9enoyl, n-C16:1) [periplasm] + phosphate [cytosol] | several | - | DIDIGFBI_02447 | -
__Ecoli_panGEMs__PG140abcpp: Phosphatidylglycerol transport via ABC system (n-C14:0, periplasm) | ATP(4-) [cytosol] + H2O [cytosol] + Phosphatidylglycerol (ditetradecanoyl, n-C14:0) [cytosol] → ADP(3-) [cytosol] + hydron [cytosol] + Phosphatidylglycerol (ditetradecanoyl, n-C14:0) [periplasm] + phosphate [cytosol] | several | - | DIDIGFBI_02447 | -
__Ecoli_panGEMs__PG141abcpp: Phosphatidylglycerol transport via ABC system (n-C14:1, periplasm) | ATP(4-) [cytosol] + H2O [cytosol] + Phosphatidylglycerol (ditetradec-7-enoyl, n-C14:1) [cytosol] → ADP(3-) [cytosol] + hydron [cytosol] + Phosphatidylglycerol (ditetradec-7-enoyl, n-C14:1) [periplasm] + phosphate [cytosol] | several | - | DIDIGFBI_02447 | -
__Ecoli_panGEMs__PG180abcpp: Phosphatidylglycerol transport via ABC system (n-C18:0, periplasm) | ATP(4-) [cytosol] + H2O [cytosol] + Phosphatidylglycerol (dioctadecanoyl, n-C18:0) [cytosol] → ADP(3-) [cytosol] + hydron [cytosol] + Phosphatidylglycerol (dioctadecanoyl, n-C18:0) [periplasm] + phosphate [cytosol] | several | - | DIDIGFBI_02447 | -
__Ecoli_panGEMs__PG181abcpp: Phosphatidylglycerol transport via ABC system (n-C18:1, periplasm) | ATP(4-) [cytosol] + H2O [cytosol] + Phosphatidylglycerol (dioctadec-11-enoyl, n-C18:1) [cytosol] → ADP(3-) [cytosol] + hydron [cytosol] + Phosphatidylglycerol (dioctadec-11-enoyl, n-C18:1) [periplasm] + phosphate [cytosol] | several | - | DIDIGFBI_02447 | -
__Ecoli_panGEMs__PGP141abcpp: Phosphatidylglycerophosphate transport via ABC system (n-C14:1, periplasm) | ATP(4-) [cytosol] + H2O [cytosol] + Phosphatidylglycerophosphate (ditetradec-7-enoyl, n-C14:1) [cytosol] → ADP(3-) [cytosol] + hydron [cytosol] + Phosphatidylglycerophosphate (ditetradec-7-enoyl, n-C14:1) [periplasm] + phosphate [cytosol] | several | - | DIDIGFBI_02447 | -
__Ecoli_panGEMs__PGP160abcpp: Phosphatidylglycerophosphate transport via ABC system (n-C16:0, periplasm) | ATP(4-) [cytosol] + H2O [cytosol] + Phosphatidylglycerophosphate (dihexadecanoyl, n-C16:0) [cytosol] → ADP(3-) [cytosol] + hydron [cytosol] + Phosphatidylglycerophosphate (dihexadecanoyl, n-C16:0) [periplasm] + phosphate [cytosol] | several | - | DIDIGFBI_02447 | -
__Ecoli_panGEMs__PGP180abcpp: Phosphatidylglycerophosphate transport via ABC system (n-C18:0, periplasm) | ATP(4-) [cytosol] + H2O [cytosol] + Phosphatidylglycerophosphate (dioctadecanoyl, n-C18:0) [cytosol] → ADP(3-) [cytosol] + hydron [cytosol] + Phosphatidylglycerophosphate (dioctadecanoyl, n-C18:0) [periplasm] + phosphate [cytosol] | several | - | DIDIGFBI_02447 | -
__Ecoli_panGEMs__PG120abcpp: Phosphatidylglycerol transport via ABC system (n-C12:0, periplasm) | ATP(4-) [cytosol] + H2O [cytosol] + Phosphatidylglycerol (didodecanoyl, n-C12:0) [cytosol] → ADP(3-) [cytosol] + hydron [cytosol] + Phosphatidylglycerol (didodecanoyl, n-C12:0) [periplasm] + phosphate [cytosol] | several | - | DIDIGFBI_02447 | -
__Ecoli_panGEMs__PE140abcpp: Phosphatidylethanolamine transport via ABC system (n-C14:0, periplasm) | ATP(4-) [cytosol] + H2O [cytosol] + Phosphatidylethanolamine (ditetradecanoyl, n-C14:0) [cytosol] → ADP(3-) [cytosol] + hydron [cytosol] + Phosphatidylethanolamine (ditetradecanoyl, n-C14:0) [periplasm] + phosphate [cytosol] | several | - | DIDIGFBI_02447 | -
__Ecoli_panGEMs__2AGPE141tipp: 2-Acyl-sn-glycero-3-phosphoethanolamine (n-C14:1) transporter via facilitated diffusion (periplasm) | 2-Acyl-sn-glycero-3-phosphoethanolamine (n-C14:1) [periplasm] → 2-Acyl-sn-glycero-3-phosphoethanolamine (n-C14:1) [cytosol] | several | - | DIDIGFBI_04658 | -
__Ecoli_panGEMs__2AGPE161tipp: 2-Acyl-sn-glycero-3-phosphoethanolamine (n-C16:1) transporter via facilitated diffusion (periplasm) | 2-Acyl-sn-glycero-3-phosphoethanolamine (n-C16:1) [periplasm] → 2-Acyl-sn-glycero-3-phosphoethanolamine (n-C16:1) [cytosol] | several | - | DIDIGFBI_04658 | -
__Ecoli_panGEMs__2AGPA161tipp: 2-Acyl-sn-glycero-3-phosphatidate (n-C16:1) transporter via facilitated diffusion (periplasm) | 2-hexadec-9-enoyl-sn-glycerol 3-phosphate [periplasm] → 2-hexadec-9-enoyl-sn-glycerol 3-phosphate [cytosol] | several | - | DIDIGFBI_04658 | -
__Ecoli_panGEMs__2AGPA181tipp: 2-Acyl-sn-glycero-3-phosphatidate (n-C18:1) transporter via facilitated diffusion (periplasm) | 2-octadec-11-enoyl-sn-glycerol 3-phosphate [periplasm] → 2-octadec-11-enoyl-sn-glycerol 3-phosphate [cytosol] | several | - | DIDIGFBI_04658 | -
__Ecoli_panGEMs__2AGPG120tipp: 2-Acyl-sn-glycero-3-phosphoglycerol (n-C12:0) transporter via facilitated diffusion (periplasm) | 2-Acyl-sn-glycero-3-phosphoglycerol (n-C12:0) [periplasm] → 2-Acyl-sn-glycero-3-phosphoglycerol (n-C12:0) [cytosol] | several | - | DIDIGFBI_04658 | -
__Ecoli_panGEMs__PA141abcpp: Phosphatidate transport via ABC system (n-C14:1, periplasm) | ATP(4-) [cytosol] + H2O [cytosol] + 1,2-ditetradec-7-enoyl-sn-glycerol 3-phosphate [cytosol] → ADP(3-) [cytosol] + hydron [cytosol] + 1,2-ditetradec-7-enoyl-sn-glycerol 3-phosphate [periplasm] + phosphate [cytosol] | several | - | DIDIGFBI_02447 | -
__Ecoli_panGEMs__PA161abcpp: Phosphatidate transport via ABC system (n-C16:1, periplasm) | ATP(4-) [cytosol] + H2O [cytosol] + 1,2-dihexadec-9-enoyl-sn-glycerol 3-phosphate [cytosol] → ADP(3-) [cytosol] + hydron [cytosol] + 1,2-dihexadec-9-enoyl-sn-glycerol 3-phosphate [periplasm] + phosphate [cytosol] | several | - | DIDIGFBI_02447 | -
__Ecoli_panGEMs__PA180abcpp: Phosphatidate transport via ABC system (n-C18:0, periplasm) | ATP(4-) [cytosol] + H2O [cytosol] + 1,2-dioctadecanoyl-sn-glycerol 3-phosphate [cytosol] → ADP(3-) [cytosol] + hydron [cytosol] + 1,2-dioctadecanoyl-sn-glycerol 3-phosphate [periplasm] + phosphate [cytosol] | several | - | DIDIGFBI_02447 | -
__Ecoli_panGEMs__PE120abcpp: Phosphatidylethanolamine transport via ABC system (n-C12:0, periplasm) | ATP(4-) [cytosol] + H2O [cytosol] + Phosphatidylethanolamine (didodecanoyl, n-C12:0) [cytosol] → ADP(3-) [cytosol] + hydron [cytosol] + Phosphatidylethanolamine (didodecanoyl, n-C12:0) [periplasm] + phosphate [cytosol] | several | - | DIDIGFBI_02447 | -
__Ecoli_panGEMs__DSBAO1: DsbA protein reoxidation reaction (aerobic) | Periplasmic protein disulfide isomerase I (reduced) [periplasm] + ubiquinone-8 [cytosol] → Periplasmic protein disulfide isomerase I (oxidized) [periplasm] + ubiquinol-8 [cytosol] | several | - | DIDIGFBI_02689 and DIDIGFBI_00933 | -
__Ecoli_panGEMs__TDSR1: Thiol:disulfide reductase (DsbC) | Protein disulfide isomerase II (oxidized) [periplasm] + Fused thiol:disulfide interchange protein (reduced) [cytosol] → Protein disulfide isomerase II (reduced) [periplasm] + Fused thiol:disulfide interchange protein (oxidized) [cytosol] | several | - | DIDIGFBI_04794 and DIDIGFBI_01236 | -
__Ecoli_panGEMs__2AGPE181tipp: 2-Acyl-sn-glycero-3-phosphoethanolamine (n-C18:1) transporter via facilitated diffusion (periplasm) | 2-Acyl-sn-glycero-3-phosphoethanolamine (n-C18:1) [periplasm] → 2-Acyl-sn-glycero-3-phosphoethanolamine (n-C18:1) [cytosol] | several | - | DIDIGFBI_04658 | -
__Ecoli_panGEMs__2AGPA140tipp: 2-Acyl-sn-glycero-3-phosphatidate (n-C14:0) transporter via facilitated diffusion (periplasm) | 2-tetradecanoyl-sn-glycerol 3-phosphate [periplasm] → 2-tetradecanoyl-sn-glycerol 3-phosphate [cytosol] | several | - | DIDIGFBI_04658 | -
__Ecoli_panGEMs__2AGPA160tipp: 2-Acyl-sn-glycero-3-phosphatidate (n-C16:0) transporter via facilitated diffusion (periplasm) | 2-hexadecanoyl-sn-glycerol 3-phosphate [periplasm] → 2-hexadecanoyl-sn-glycerol 3-phosphate [cytosol] | several | - | DIDIGFBI_04658 | -
__Ecoli_panGEMs__2AGPA180tipp: 2-Acyl-sn-glycero-3-phosphatidate (n-C18:0) transporter via facilitated diffusion (periplasm) | 2-octadecanoyl-sn-glycerol 3-phosphate [periplasm] → 2-octadecanoyl-sn-glycerol 3-phosphate [cytosol] | several | - | DIDIGFBI_04658 | -
__Ecoli_panGEMs__2AGPA141tipp: 2-Acyl-sn-glycero-3-phosphatidate (n-C14:1) transporter via facilitated diffusion (periplasm) | 2-tetradec-7-enoyl-sn-glycerol 3-phosphate [periplasm] → 2-tetradec-7-enoyl-sn-glycerol 3-phosphate [cytosol] | several | - | DIDIGFBI_04658 | -
__Ecoli_panGEMs__PE181abcpp: Phosphatidylethanolamine transport via ABC system (n-C18:1, periplasm) | ATP(4-) [cytosol] + H2O [cytosol] + Phosphatidylethanolamine (dioctadec-11-enoyl, n-C18:1) [cytosol] → ADP(3-) [cytosol] + hydron [cytosol] + Phosphatidylethanolamine (dioctadec-11-enoyl, n-C18:1) [periplasm] + phosphate [cytosol] | several | - | DIDIGFBI_02447 | -
__Ecoli_panGEMs__TDSR2: Thiol:disulfide reductase (DsbG) | Fused thiol:disulfide interchange protein (reduced) [cytosol] + Periplasmic disulfide isomerase/thiol-disulphide oxidase (oxidized) [periplasm] → Fused thiol:disulfide interchange protein (oxidized) [cytosol] + Periplasmic disulfide isomerase/thiol-disulphide oxidase (reduced) [periplasm] | several | - | DIDIGFBI_02114 and DIDIGFBI_01236 | -
__Ecoli_panGEMs__ACOLIPAabctex: Arabinose modified core oligosaccharide lipid A transport via ABC system (periplasm to extracellular) | 4-Amino-4-deoxy-L-arabinose modified core oligosaccharide lipid A [periplasm] + ATP(4-) [cytosol] + H2O [cytosol] → 4-Amino-4-deoxy-L-arabinose modified core oligosaccharide lipid A [extracellular space] + ADP(3-) [cytosol] + hydron [cytosol] + phosphate [cytosol] | several | - | DIDIGFBI_01365 and DIDIGFBI_01364 and DIDIGFBI_00195 and DIDIGFBI_00197 and DIDIGFBI_00196 and DIDIGFBI_01611 and DIDIGFBI_02150 | -
__Ecoli_panGEMs__ECA4COLIPAabctex: Enterobacterial common antigen (x4) core oligosaccharide lipid A transport via ABC system (periplasm to extracellular) | ATP(4-) [cytosol] + (enterobacterial common antigen)x4 core oligosaccharide lipid A [periplasm] + H2O [cytosol] → ADP(3-) [cytosol] + (enterobacterial common antigen)x4 core oligosaccharide lipid A [extracellular space] + hydron [cytosol] + phosphate [cytosol] | several | - | DIDIGFBI_01365 and DIDIGFBI_01364 and DIDIGFBI_00195 and DIDIGFBI_00197 and DIDIGFBI_00196 and DIDIGFBI_01611 and DIDIGFBI_02150 | -
__Ecoli_panGEMs__COLIPAPabctex: Core oligosaccharide lipid A diphosphate transport via ABC system (periplasm to extracellular) | ATP(4-) [cytosol] + Core oligosaccharide lipid A diphosphate [periplasm] + H2O [cytosol] → ADP(3-) [cytosol] + Core oligosaccharide lipid A diphosphate [extracellular space] + hydron [cytosol] + phosphate [cytosol] | several | - | DIDIGFBI_01365 and DIDIGFBI_01364 and DIDIGFBI_00195 and DIDIGFBI_00197 and DIDIGFBI_00196 and DIDIGFBI_01611 and DIDIGFBI_02150 | -
__Ecoli_panGEMs__DHBSZ3FEabcpp: 23dhbsz3 Fe III transport via ABC system periplasm | ATP(4-) [cytosol] + 2-3-dihydroxybenzoylserine trimer-Fe-III [periplasm] + H2O [cytosol] → ADP(3-) [cytosol] + 2-3-dihydroxybenzoylserine trimer-Fe-III [cytosol] + hydron [cytosol] + phosphate [cytosol] | several | - | DIDIGFBI_02097 and DIDIGFBI_02098 and DIDIGFBI_02099 and DIDIGFBI_02101 | -
__Ecoli_panGEMs__FADt: FAD transporter, periplasm | FAD [cytosol] → FAD [periplasm] | several | - | DIDIGFBI_03583 | -
__Ecoli_panGEMs__PUACGAMtr: Transport of poly-?-1,6-N-acetyl-D-glucosamine (poly-?-1,6-N-acetyl-D-glucosamine synthase) | Poly-?-1,6-N-acetyl-D-glucosamine [cytosol] → Poly-?-1,6-N-acetyl-D-glucosamine [periplasm] | several | - | DIDIGFBI_02553 and DIDIGFBI_02554 | -
__Ecoli_panGEMs__FADtex: FAD transport, outer membrane | FAD [periplasm] ⇌ FAD [extracellular space] | several | - | DIDIGFBI_01811 or DIDIGFBI_03828 or DIDIGFBI_02940 or DIDIGFBI_02462 | -
__Ecoli_panGEMs__METGLCURtex: 1-O-methyl-Beta-D-glucuronate via diffusion (extracellular) | 1-O-methyl-Beta-D-glucuronate [extracellular space] ⇌ 1-O-methyl-Beta-D-glucuronate [periplasm] | several | - | DIDIGFBI_02940 or DIDIGFBI_01811 or DIDIGFBI_03828 or DIDIGFBI_02462 | -
__Ecoli_panGEMs__FMNt: FMN transporter, periplasm | FMN [cytosol] → FMN [periplasm] | several | - | DIDIGFBI_03583 | -
__Ecoli_panGEMs__FMNtex: FMN transport, outer membrane | FMN [periplasm] ⇌ FMN [extracellular space] | several | - | DIDIGFBI_02462 or DIDIGFBI_01811 or DIDIGFBI_03828 or DIDIGFBI_02940 | -
MN2tpp:2: manganese transport in via permease (no H+) | manganese(2+) [cytosol] → manganese(2+) [periplasm] | several | - | DIDIGFBI_03421 | -
__Ecoli_panGEMs__O16A4COLIPAabctex: O16 antigen (x4) core oligosaccharide lipid A transport via ABC system (periplasm to extracellular) | ATP(4-) [cytosol] + H2O [cytosol] + (O16 antigen)x4 core oligosaccharide lipid A [periplasm] → ADP(3-) [cytosol] + hydron [cytosol] + (O16 antigen)x4 core oligosaccharide lipid A [extracellular space] + phosphate [cytosol] | several | - | DIDIGFBI_01365 and DIDIGFBI_01364 and DIDIGFBI_00195 and DIDIGFBI_00197 and DIDIGFBI_00196 and DIDIGFBI_01611 and DIDIGFBI_02150 | -
__Ecoli_panGEMs__ENLIPAabctex: Phosphoethanolamine lipid A transport via ABC system (periplasm to extracellular) | ATP(4-) [cytosol] + Phosphoethanolamine KDO(2)-lipid (A) [periplasm] + H2O [cytosol] → ADP(3-) [cytosol] + Phosphoethanolamine KDO(2)-lipid (A) [extracellular space] + hydron [cytosol] + phosphate [cytosol] | several | - | DIDIGFBI_01365 and DIDIGFBI_01364 and DIDIGFBI_00195 and DIDIGFBI_00197 and DIDIGFBI_00196 and DIDIGFBI_01611 and DIDIGFBI_02150 | -
__Ecoli_panGEMs__O16AUNDtpp: O16 antigen (flippase, cytoplasm to periplasm) | O16 antigen undecaprenyl diphosphate [cytosol] → O16 antigen undecaprenyl diphosphate [periplasm] | several | - | GAP | -
__Ecoli_panGEMs__ENLIPIDAt2ex: Phosphoethanolamine lipid IVa transport via vector periplasm to extracellular | 1' Phosphoethanolamin lipidIVa [periplasm] → Periplasmic lipid A binding protein [periplasm] + 1' Phosphoethanolamin lipidIVa [extracellular space] | several | - | DIDIGFBI_02970 | -